Fatty acid activation in an organism or community that the file does not name
Subsystem of SRR9275414.asm1 (Gibbons-Lab/2021_microbiome_course_data), a genome-scale metabolic model of an organism or community that the file does not name. It holds 7 reactions and 6 genes.
The model file names no subsystems; reactions are grouped by the subsystem or pathway that their identifiers have in BiGG, VMH, KEGG or MetaCyc, so a group may be only a fragment of its pathway.

1. Fatty acid  CoA ligase  hexadecanoate (FACOAL160), EC 6.2.1.3
   ATP + CoA + Hexadecanoate (n-C16:0) → AMP + Palmitoyl-CoA (n-C16:0CoA) + Diphosphate  (cytosol)
   Genes: k79_354_6 or k79_410_31 or k79_424_3 or k79_472_33 or k79_588_29 or k79_946_23

2. Fatty acid  CoA ligase  hexadecenoate (FACOAL161)
   ATP + CoA + Hexadecenoate (n-C16:1) → AMP + Hexadecenoyl-CoA (n-C16:1CoA) + Diphosphate  (cytosol)
   Genes: k79_354_6 or k79_410_31 or k79_424_3 or k79_472_33 or k79_588_29 or k79_946_23

3. Fatty acid  CoA ligase  octadecanoate (FACOAL180), EC 6.2.1.3
   ATP + CoA + Octadecanoate (n-C18:0) → AMP + Diphosphate + Stearoyl-CoA (n-C18:0CoA)  (cytosol)
   Genes: k79_354_6 or k79_424_3 or k79_472_33 or k79_588_29 or k79_946_23

4. Fatty acid  CoA ligase  octadecenoate (FACOAL181)
   ATP + CoA + Octadecenoate (n-C18:1) → AMP + Octadecenoyl-CoA (n-C18:1CoA) + Diphosphate  (cytosol)
   Genes: k79_354_6 or k79_410_31 or k79_424_3 or k79_472_33 or k79_588_29 or k79_946_23

5. Fatty-acid--CoA ligase (FACOAL1812)
   ATP + CoA + Vaccenic acid → AMP + Diphosphate + Vaccenyl coenzyme A  (cytosol)
   Genes: k79_472_33 or k79_588_29 or k79_946_23

6. Linoleic acid:CoA ligase (AMP-forming) (FACOAL1821), EC 6.2.1.3
   ATP + CoA + Linoleic acid (all cis C18:2) n-6 → AMP + Linoleic coenzyme A + Diphosphate  (cytosol)
   Genes: k79_354_6 or k79_424_3 or k79_472_33 or k79_588_29 or k79_946_23

7. Fatty-acid--CoA ligase (octanoate) (FACOAL80), EC 6.2.1.3
   ATP + CoA + Octanoate (n-C8:0) → AMP + Octanoyl-CoA (n-C8:0CoA) + Diphosphate  (cytosol)
   Genes: k79_354_6 or k79_424_3 or k79_472_33 or k79_588_29 or k79_946_23

Genes: k79_354_6, k79_410_31, k79_424_3, k79_472_33, k79_588_29, k79_946_23